A KEGG organism pathway
Organism: Bacillus thuringiensis serovar kurstaki YBT-1520 (Prokaryotes > Bacteria > Bacilli > Bacillus)
Derived from the reference map by orthology, which does not show that the pathway is active here.
Only part of this genome's gene assignments is listed here.

Reactions:
5-Aminopentanoate <=> 5-Oxopentanoate. 5-Aminopentanoate + 2-Oxoglutarate <=> 5-Oxopentanoate + L-Glutamate (R02274, EC 2.6.1.48). Catalysed by 4-aminobutyrate aminotransferase / (S)-3-amino-2-methylpropionate transaminase / 5-aminovalerate transaminase: YBT1520_02160.
5-Oxopentanoate <=> Glutarate. 5-Oxopentanoate + NAD+ + H2O <=> Glutarate + NADH + H+ (R02401, EC 1.2.1.20). Catalysed by succinate-semialdehyde dehydrogenase / glutarate-semialdehyde dehydrogenase: YBT1520_02170.
Acetoacetyl-CoA => Acetyl-CoA. 2 Acetyl-CoA <=> CoA + Acetoacetyl-CoA (R00238, EC 2.3.1.9). Catalysed by acetyl-CoA C-acetyltransferase: YBT1520_19275, YBT1520_21355, YBT1520_28490.
L-Lysine <=> D-Lysine (R00460, EC 5.1.1.10). Catalysed by amino-acid racemase: YBT1520_12035, YBT1520_25090.
[Dihydrolipoyllysine-residue succinyltransferase] S-glutaryldihydrolipoyllysine => Glutaryl-CoA. Glutaryl-CoA + Enzyme N6-(dihydrolipoyl)lysine <=> CoA + [Dihydrolipoyllysine-residue succinyltransferase] S-glutaryldihydrolipoyllysine (R02571, EC 2.3.1.61). Catalysed by 2-oxoglutarate dehydrogenase E2 component (dihydrolipoamide succinyltransferase): YBT1520_07395.
Enzyme N6-(dihydrolipoyl)lysine => Enzyme N6-(lipoyl)lysine. Enzyme N6-(dihydrolipoyl)lysine + NAD+ <=> Enzyme N6-(lipoyl)lysine + NADH + H+ (R07618, EC 1.8.1.4). Catalysed by dihydrolipoyl dehydrogenase: acoL (YBT1520_15880), YBT1520_21080, YBT1520_22140.
4-Trimethylammoniobutanal => 4-Trimethylammoniobutanoate. 4-Trimethylammoniobutanal + NAD+ + H2O <=> 4-Trimethylammoniobutanoate + NADH + H+ (R03283, EC 1.2.1.3). Catalysed by aldehyde dehydrogenase (NAD+): YBT1520_07520, YBT1520_15510, YBT1520_18880.

The pathway described above: Lysine degradation - Bacillus thuringiensis serovar kurstaki YBT-1520
KEGG pathway bthr00310
Class: Metabolism > Amino acid metabolism
